KBase model GCF_000217635.1: Inorganic Ion Transport and Metabolism
Organism: Buchnera aphidicola (Cinara tujafilina)
4 reactions.
The model file names no subsystems; reactions are grouped by the subsystem or pathway that their identifiers have in BiGG, VMH, KEGG or MetaCyc, so a group may be only a fragment of its pathway.

1. ATP phosphohydrolase (ferric-ion-transporting) (rxn05195_c0), EC 3.6.3.30, 7.2.2.e
   H2O [cytosol] + ATP [cytosol] + fe3 [extracellular space] => ADP [cytosol] + Phosphate [cytosol] + H+ [cytosol] + fe3 [cytosol]

2. Zn2+-exporting ATPase (rxn13918_c0), EC 3.6.3.5, 7.2.2.j
   ADP [cytosol] + Phosphate [cytosol] + Zn2+ [extracellular space] + H+ [cytosol] => H2O [cytosol] + ATP [cytosol] + Zn2+ [cytosol]

3. Hydrogen sulfide oxidation (rxn08688_c0)
   Sulfate + H+ => 2 O2 + H2S  (cytosol)

4. copper uptake (rxn05212_c0)
   Cu2+ [extracellular space] => Cu2+ [cytosol]